Transport, extracellular in an organism or community that the file does not name
Subsystem of GCF_001423465 (apachecolab/GEM-Generation-Pipeline), a genome-scale metabolic model of an organism or community that the file does not name. It holds 24 reactions and 14 genes.
The model file names no subsystems; reactions are grouped by the subsystem or pathway that their identifiers have in BiGG, VMH, KEGG or MetaCyc, so a group may be only a fragment of its pathway.

reaction | equation | compartment | EC | gene rule | PMID
Acetaldehyde reversible transport | Acetaldehyde [extracellular space] <-> Acetaldehyde [cytosol] | several | - | none (spontaneous) | -
N-acetyl-D-mannosamine transport via PTS | N-Acetyl-D-mannosamine [extracellular space] + Phosphoenolpyruvate [cytosol] -> N-Acetyl-D-mannosamine 6-phosphate [cytosol] + Pyruvate [cytosol] | several | - | WP_049861579.1 and WP_056845019.1 | -
2 oxoglutarate reversible transport via symport | 2-Oxoglutarate [extracellular space] + H+ [extracellular space] -> 2-Oxoglutarate [cytosol] + H+ [cytosol] | several | - | WP_056845183.1 | -
Citrate reversible transport via symport | Citrate [extracellular space] + H+ [extracellular space] -> Citrate [cytosol] + H+ [cytosol] | several | - | WP_056842606.1 | -
CO2 transporter via diffusion | CO2 [extracellular space] <-> CO2 [cytosol] | several | - | none (spontaneous) | -
L cysteine reversible transport via proton symport | L-Cysteine [extracellular space] + H+ [extracellular space] -> L-Cysteine [cytosol] + H+ [cytosol] | several | - | WP_056844477.1 | -
Iron  II  transport | Fe2+ [extracellular space] -> Fe2+ [cytosol] | several | - | WP_043190299.1 or WP_056845138.1 | -
Fumarate transport via proton symport (2 H) | Fumarate [extracellular space] + 2 H+ [extracellular space] -> Fumarate [cytosol] + 2 H+ [cytosol] | several | - | WP_056842223.1 | -
Guanine transport | Guanine [extracellular space] <-> Guanine [cytosol] | several | - | WP_049861132.1 | -
H2O transport via diffusion | H2O [extracellular space] <-> H2O [cytosol] | several | - | none (spontaneous) | -
Potassium reversible transport  via proton symport | H+ [extracellular space] + Potassium [extracellular space] -> H+ [cytosol] + Potassium [cytosol] | several | - | WP_056844983.1 | -
L lactate reversible transport via proton symport | H+ [extracellular space] + L-Lactate [extracellular space] -> H+ [cytosol] + L-Lactate [cytosol] | several | - | WP_056843147.1 | -
Malate transport via proton symport (2 H) | 2 H+ [extracellular space] + L-Malate [extracellular space] -> 2 H+ [cytosol] + L-Malate [cytosol] | several | - | WP_056842223.1 | -
Sodium proton antiporter  HNA is 11 | H+ [extracellular space] + Sodium [cytosol] -> H+ [cytosol] + Sodium [extracellular space] | several | - | WP_056843057.1 | -
L proline reversible transport via proton symport | H+ [extracellular space] + L-Proline [extracellular space] -> H+ [cytosol] + L-Proline [cytosol] | several | - | WP_236707035.1 | -
Spermidine transport in via proton antiport | H+ [extracellular space] + Spermidine [cytosol] -> H+ [cytosol] + Spermidine [extracellular space] | several | - | WP_056843959.1 | -
Thymine reversible transport via facilated diffusion | Thymine [extracellular space] <-> Thymine [cytosol] | several | - | WP_049861132.1 | -
Uracil transport via facilated diffusion | Uracil [extracellular space] <-> Uracil [cytosol] | several | - | WP_049861132.1 | -
Boundary reactions, cytosol, both ways: (R)-Propane-1,2-diol; N-Formimidoyl-L-glutamate; Phenylacetaldehyde.
Boundary reactions, extracellular space, both ways: Nitric oxide; Protoheme; Pyridoxine.